Automatically generated from KEGG database (eljungqvist/eciGEL): Nitrogen metabolism
Organism: an organism or community that the file does not name
9 reactions and 5 genes.

reaction | equation | compartment | EC | gene rule | PMID
R00025: ethylnitronate:oxygen 2-oxidoreductase (nitrite-forming) | Oxygen + Reduced FMN + Ethylnitronate + 0.009031 prot_AKU25365.1 → H2O + FMN + 2 H+ + Acetaldehyde + Nitrite | cytosol | 1.13.12.16 | IB49_01360 | -
R00025_REV: ethylnitronate:oxygen 2-oxidoreductase (nitrite-forming) (reversible) | H2O + FMN + 2 H+ + Acetaldehyde + Nitrite + 0.0193681 prot_AKU25365.1 → Oxygen + Reduced FMN + Ethylnitronate | cytosol | 1.13.12.16 | IB49_01360 | -
R09497_REV_EXP_1: nitrite:quinone oxidoreductase (reversible) | H2O + Nitrite + Quinone + 3.80414 prot_AKU25334.1 → Nitrate + Hydroquinone (C15603) | cytosol | 1.7.5.1 | IB49_01145 | -
R00791: nitrite:ferredoxin oxidoreductase | 2 H+ + 2 Reduced ferredoxin + Nitrate + 36.0779 prot_AKU25361.1 → H2O + Nitrite + 2 Oxidized ferredoxin | cytosol | 1.7.7.2 | IB49_01330 | -
R09497_REV_EXP_2: nitrite:quinone oxidoreductase (reversible) | H2O + Nitrite + Quinone + 0.114392 prot_AKU25335.1 → Nitrate + Hydroquinone (C15603) | cytosol | 1.7.5.1 | IB49_01150 | -
R09497_EXP_1: nitrite:quinone oxidoreductase | Nitrate + Hydroquinone (C15603) + 0.466353 prot_AKU25334.1 → H2O + Nitrite + Quinone | cytosol | 1.7.5.1 | IB49_01145 | -
R09497_REV_EXP_3: nitrite:quinone oxidoreductase (reversible) | H2O + Nitrite + Quinone + 0.0029361 prot_AKU25337.1 → Nitrate + Hydroquinone (C15603) | cytosol | 1.7.5.1 | IB49_01160 | -
R09497_EXP_2: nitrite:quinone oxidoreductase | Nitrate + Hydroquinone (C15603) + 1.03202 prot_AKU25335.1 → H2O + Nitrite + Quinone | cytosol | 1.7.5.1 | IB49_01150 | -
R09497_EXP_3: nitrite:quinone oxidoreductase | Nitrate + Hydroquinone (C15603) + 35.2901 prot_AKU25337.1 → H2O + Nitrite + Quinone | cytosol | 1.7.5.1 | IB49_01160 | -